# Cardiolipin Biosynthesis CL(20:4(5Z,8Z,11Z,14Z)/20:2(11Z,14Z)/16:1(9Z)/18:1(9Z)) (SMP0247010)

Organism: Homo sapiens
Category: Metabolite Pathway / Metabolic

## Reactions among these elements
1. Dihydroxyacetone phosphate + NADH => Glycerol 3-phosphate + NAD; enzyme: Glycerol-3-phosphate dehydrogenase [NAD(+)], cytoplasmic (GPD1)
2. Arachidonyl-CoA + Glycerol 3-phosphate => Coenzyme A + LysoPA(20:4(5Z,8Z,11Z,14Z)/0:0); enzyme: Glycerol-3-phosphate acyltransferase (GPAM)
3. LysoPA(20:4(5Z,8Z,11Z,14Z)/0:0) + Eicosadienoyl-CoA => PA(20:4(5Z,8Z,11Z,14Z)/20:2(11Z,14Z)) + Coenzyme A; enzyme: 1-Acyl-sn-glycerol-3-phosphate acyltransferase epsilon (AGPAT5)
4. Cytidine triphosphate + PA(20:4(5Z,8Z,11Z,14Z)/20:2(11Z,14Z)) => Pyrophosphate + CDP-DG(20:4(5Z,8Z,11Z,14Z)/20:2(11Z,14Z)); enzyme: Phosphatidate cytidylyltransferase 2 (CDS2)
5. CDP-DG(20:4(5Z,8Z,11Z,14Z)/20:2(11Z,14Z)) + Glycerol 3-phosphate => PGP(20:4(5Z,8Z,11Z,14Z)/20:2(11Z,14Z)) + Cytidine monophosphate; enzyme: CDP-diacylglycerol--glycerol-3-phosphate 3-phosphatidyltransferase, mitochondrial (PGS1)

## Proteins
Glycerol-3-phosphate dehydrogenase [NAD(+)], cytoplasmic (GPD1, P21695); 1-Acyl-sn-glycerol-3-phosphate acyltransferase epsilon (AGPAT5, Q9NUQ2); Phosphatidate cytidylyltransferase 2 (CDS2, O95674); CDP-diacylglycerol--glycerol-3-phosphate 3-phosphatidyltransferase, mitochondrial (PGS1, Q32NB8); Phosphatidylglycerophosphatase and protein-tyrosine phosphatase 1 (PTPMT1, Q8WUK0); Cardiolipin synthase (CRLS1, Q9UJA2); Glycerol-3-phosphate acyltransferase

## Genes in the diagram
GPAM

## Metabolites
Arachidonyl-CoA; CDP-DG(16:1(9Z)/18:1(9Z)); CDP-DG(20:4(5Z,8Z,11Z,14Z)/20:2(11Z,14Z)); Coenzyme A; Cytidine monophosphate; Cytidine triphosphate; Dihydroxyacetone phosphate; Eicosadienoyl-CoA; Glycerol 3-phosphate; Hydrogen Ion; LysoPA(20:4(5Z,8Z,11Z,14Z)/0:0); NAD; NADH; PA(20:4(5Z,8Z,11Z,14Z)/20:2(11Z,14Z)); PG(16:0/16:0); PGP(20:4(5Z,8Z,11Z,14Z)/20:2(11Z,14Z)); Phosphate; Pyrophosphate; Water

## Summary
Cardiolipin (CL) is an important component of the inner mitochondrial membrane where it constitutes about 20% of the total lipid composition. It is essential for the optimal function of numerous enzymes that are involved in mitochondrial energy metabolism (Wikipedia). Cardiolipin biosynthesis occurs mainly in the mitochondria, but there also exists an alternative synthesis route for CDP-diacylglycerol that takes place in the endoplasmic reticulum. This second route may supplement this pathway. All membrane-localized enzymes are coloured dark green in the image. First, dihydroxyacetone phosphate (or glycerone phosphate) from glycolysis is used by the cytosolic enzyme glycerol-3-phosphate dehydrogenase [NAD(+)] to synthesize sn-glycerol 3-phosphate. Second, the mitochondrial outer membrane enzyme glycerol-3-phosphate acyltransferase esterifies an acyl-group to the sn-1 position of sn-glycerol 3-phosphate to form 1-acyl-sn-glycerol 3-phosphate (lysophosphatidic acid or LPA). Third, the enzyme 1-acyl-sn-glycerol-3-phosphate acyltransferase converts LPA into phosphatidic acid (PA or 1,2-diacyl-sn-glycerol 3-phosphate) by esterifying an acyl-group to the sn-2 position of the glycerol backbone. PA is then transferred to the inner mitochondrial membrane to continue cardiolipin synthesis. Fourth, magnesium-dependent phosphatidate cytidylyltransferase catalyzes the conversion of PA into CDP-diacylglycerol. Fifth, CDP-diacylglycerol--glycerol-3-phosphate 3-phosphatidyltransferase synthesizes phosphatidylglycerophosphate (PGP). Sixth, phosphatidylglycerophosphatase and protein-tyrosine phosphatase dephosphorylates PGP to form phosphatidylglycerol (PG). Last, cardiolipin synthase catalyzes the synthesis of cardiolipin by transferring a phosphatidyl group from a second CDP-diacylglycerol to PG. It requires a divalent metal cation cofactor.

## References
PMID 16678169, PMID 21173190, PMID 22409430, PMID 16460752, PMID 24549054, PMID 7772607, PMID 14702039, PMID 17974005